One subsystem of KBase model GCF_001887595.1, a genome-scale metabolic model of Luteibacter rhizovicinus DSM 16549: 13 reactions and 22 genes.
The model file names no subsystems; reactions are grouped by the subsystem or pathway that their identifiers have in BiGG, VMH, KEGG or MetaCyc, so a group may be only a fragment of its pathway.

1. L-Aspartic acid:oxygen oxidoreductase (deaminating), EC 1.4.3.16, 1.4.3.2
   H2O + O2 + L-Aspartate => NH3 + H2O2 + Oxaloacetate  (cytosol)
   Genes: BJI69_RS20095

2. L-Aspartate:2-oxoglutarate aminotransferase, EC 2.6.1.1
   2-Oxoglutarate + L-Aspartate <=> L-Glutamate + Oxaloacetate  (cytosol)
   Genes: BJI69_RS03565 and BJI69_RS09230 and BJI69_RS18485 and BJI69_RS18995 and BJI69_RS18755 and BJI69_RS18705 and BJI69_RS15825 and BJI69_RS00510

3. L-glutamine:D-fructose-6-phosphate isomerase (deaminating), EC 2.6.1.16
   L-Glutamine + D-fructose-6-phosphate <=> L-Glutamate + D-Glucosamine phosphate  (cytosol)
   Genes: BJI69_RS11355

4. (S)-1-pyrroline-5-carboxylate:NAD+ oxidoreductase, EC 1.5.1.12
   2 H2O + NAD + 1-Pyrroline-5-carboxylate <=> NADH + L-Glutamate + H+  (cytosol)
   Genes: BJI69_RS09490

5. L-Glutamate:NAD+ oxidoreductase (deaminating), EC 1.4.1.2, 1.4.1.3, 1.4.1.4
   H2O + NAD + L-Glutamate <=> NADH + NH3 + 2-Oxoglutarate + H+  (cytosol)
   Genes: BJI69_RS01325

6. L-Glutamate:NADP+ oxidoreductase (transaminating), EC 1.4.1.13
   NADP + 2 L-Glutamate <=> NADPH + 2-Oxoglutarate + L-Glutamine + H+  (cytosol)
   Genes: BJI69_RS09600 and BJI69_RS09595 and BJI69_RS20025

7. L-aspartate:L-glutamine amido-ligase (AMP-forming), EC 6.3.5.4
   H2O + ATP + L-Aspartate + L-Glutamine => PPi + AMP + L-Glutamate + 2 H+ + L-Asparagine  (cytosol)
   Genes: BJI69_RS15630

8. L-Glutamate:ammonia ligase (ADP-forming), EC 6.3.1.2
   ATP + NH3 + L-Glutamate => ADP + Phosphate + L-Glutamine + H+  (cytosol)
   Genes: BJI69_RS06610

9. L-Glutamine amidohydrolase, EC 3.5.1.2, 3.5.1.38, 6.3.5.4
   H2O + L-Glutamine => NH3 + L-Glutamate  (cytosol)
   Genes: BJI69_RS03405

10. Succinate-semialdehyde:NAD+ oxidoreductase, EC 1.2.1.16, 1.2.1.24
   H2O + NAD + 4-Oxobutanoate => NADH + Succinate + 2 H+  (cytosol)
   Genes: BJI69_RS07070

11. L-Alanine:NAD+ oxidoreductase (deaminating), EC 1.4.1.1
   H2O + NAD + L-Alanine <=> NADH + NH3 + Pyruvate + H+  (cytosol)
   Genes: BJI69_RS20240

12. L-Citrulline:L-aspartate ligase (AMP-forming), EC 6.3.4.5
   ATP + L-Aspartate + Citrulline <=> PPi + AMP + 2 H+ + L-Argininosuccinate  (cytosol)
   Genes: BJI69_RS00690

13. 2-(Nomega-L-arginino)succinate arginine-lyase (fumarate-forming), EC 4.3.2.1
   L-Argininosuccinate <=> L-Arginine + Fumarate  (cytosol)
   Genes: BJI69_RS00670

Subsystem: Alanine, aspartate and glutamate metabolism